Primary bile acid biosynthesis in Lentilactobacillus parabuchneri
Subsystem of Lactobacillus parabuchneri strain FAM23281 (Tjmoutinho/Lactobacillus), a genome-scale metabolic model of Lentilactobacillus parabuchneri. It holds 8 reactions and 7 genes.
The model file names no subsystems; reactions are grouped by the subsystem or pathway that their identifiers have in BiGG, VMH, KEGG or MetaCyc, so a group may be only a fragment of its pathway.

reaction | equation | compartment | EC | gene rule | PMID
chenodeoxycholoyltaurine amidohydrolase | H2O + Taurochenodeoxycholate ⇌ Taurine + Chenodiol | cytosol | 3.5.1.24, 3.5.1.74 | 152331__SBML_DOT!SBML_DOT__peg_._155 or 152331__SBML_DOT!SBML_DOT__peg_._2263 | -
Taurocholate amidohydrolase | H2O + Taurocholate ⇌ Taurine + Cholate | cytosol | 3.5.1.24 | 152331__SBML_DOT!SBML_DOT__peg_._155 or 152331__SBML_DOT!SBML_DOT__peg_._2263 | -
Glycocholate amidohydrolase | H2O + Glycocholate ⇌ Glycine + Cholate | cytosol | 3.5.1.24 | 152331__SBML_DOT!SBML_DOT__peg_._155 or 152331__SBML_DOT!SBML_DOT__peg_._2263 | -
Glycochenodeoxycholate amidohydrolase | H2O + Glycochenodeoxycholate ⇌ Glycine + Chenodiol | cytosol | 3.5.1.24 | 152331__SBML_DOT!SBML_DOT__peg_._155 or 152331__SBML_DOT!SBML_DOT__peg_._2263 | -
3alpha,7alpha,12alpha-trihydroxy-5beta-cholanoyl-CoA:propanoyl-CoA C-acyltransferase | Propionyl-CoA + Choloyl-CoA ⇌ CoA + 3alpha,7alpha,12alpha-Trihydroxy-5beta-24-oxocholestanoyl-CoA | cytosol | 2.3.1.176 | 152331__SBML_DOT!SBML_DOT__peg_._1169 or 152331__SBML_DOT!SBML_DOT__peg_._346 | -
3alpha,7alpha,12alpha,24-tetrahydroxy-5beta-cholestanoyl-CoA:NAD+ oxidoreductase | NAD + 3alpha,7alpha,12alpha,24-Tetrahydroxy-5beta-cholestanoyl-CoA ⇌ NADH + H+ + 3alpha,7alpha,12alpha-Trihydroxy-5beta-24-oxocholestanoyl-CoA | cytosol | 1.1.1.35 | 152331__SBML_DOT!SBML_DOT__peg_._1017 or 152331__SBML_DOT!SBML_DOT__peg_._1846 or 152331__SBML_DOT!SBML_DOT__peg_._902 | -
3alpha,7alpha,24-trihydroxy-5beta-cholestanoyl-CoA:NAD+ oxidoreductase | NAD + 3alpha,7alpha,24-Trihydroxy-5beta-cholestanoyl-CoA ⇌ NADH + H+ + 3alpha,7alpha-Dihydroxy-5beta-24-oxocholestanoyl-CoA | cytosol | 1.1.1.35 | 152331__SBML_DOT!SBML_DOT__peg_._1017 or 152331__SBML_DOT!SBML_DOT__peg_._1846 or 152331__SBML_DOT!SBML_DOT__peg_._902 | -
Propanoyl-CoA:acetyl-CoA C-acyltransferase | Propionyl-CoA + Chenodeoxycholoyl-CoA ⇌ CoA + 3alpha,7alpha-Dihydroxy-5beta-24-oxocholestanoyl-CoA | cytosol | 2.3.1.176 | 152331__SBML_DOT!SBML_DOT__peg_._1169 or 152331__SBML_DOT!SBML_DOT__peg_._346 | -